nitrate reduction X (dissimilatory, periplasmic) in Roseibium suaedae
Subsystem of Roseibium_suaedae (AuReMe/HoloInteract), a genome-scale metabolic model of Roseibium suaedae. It holds 3 reactions and 4 genes.

1. nitrate reductase catalytic subunit NapA
   nitrate + 2 a reduced [NapC protein] + 2 H+ => H2O + 2 an oxidized [NapC protein] + nitrite  (extracellular)
   Genes: (BUA94_RS13830) or (BUA94_RS13815)

2. ubiquinol-cytochrome c reductase iron-sulfur subunit
   a ubiquinol [cytosol] + 2 an oxidized [NapC protein] [extracellular] => a ubiquinone [cytosol] + 2 H+ [extracellular] + 2 a reduced [NapC protein] [extracellular]
   Genes: BUA94_RS11525

3. sn-glycerol 3-phosphate:ubiquinone oxidoreductase
   a ubiquinone + sn-glycerol 3-phosphate => a ubiquinol + glycerone phosphate  (cytosol)
   Genes: BUA94_RS12685

Genes: BUA94_RS13830, BUA94_RS13815, BUA94_RS11525, BUA94_RS12685